One subsystem of metacyc_16_0_correct_with_REVERSE (sthiele/pyasp), a genome-scale metabolic model of an organism or community that the file does not name: 3 reactions.
The model file names no subsystems; reactions are grouped by the subsystem or pathway that their identifiers have in BiGG, VMH, KEGG or MetaCyc, so a group may be only a fragment of its pathway.

1. S-adenosyl-L-methionine:mRNA (guanine-7-N-)-methyltransferase
   5+-guanylated mRNA: + S-adenosyl-L-methionine: C15H23N6O5S <=> S-adenosyl-L-homocysteine: C14H20N6O5S + a 5+-(N7-methylguanosine 5+-triphospho)-mRNA:  (CCO-CYTOSOL)

2. GTP:mRNA guanylyltransferase
   a (5+)ppPur-mRNA: + GTP: C10H12N5O14P3 + H+: H <=> a G(5+)ppPur-mRNA: + diphosphate: HO7P2  (CCO-CYTOSOL)

3. 5'-polynucleotidase
   a 5+-phosphopolynucleotide: + H2O: H2O <=> a polynucleotide: + phosphate: HO4P  (CCO-CYTOSOL)

Subsystem: mRNA capping I